Lipopolysaccharide biosynthesis in Candidatus Moranella endobia PCVAL
Subsystem of Path2Models BMID000000142445, a genome-scale metabolic model of Candidatus Moranella endobia PCVAL. It holds 7 reactions and 7 genes.
The model assigns no subsystems; reactions are grouped by the KEGG pathway of their KEGG reaction, so a group may be only a fragment of its pathway. Arrows are two-way because the pipeline did not curate directions.

1. 3-Deoxy-D-manno-octulosonate-8-phosphate 8-phosphohydrolase (MNXR3175_i), EC 3.1.3.45
   phosphate + 3-deoxy-D-manno-octulosonate ⇌ 8-phosphonato-3-deoxy-D-manno-oct-2-ulosonate(3-) + H2O  (intracellular)
   Genes: MPC_022

2. ATP:2,3,2',3'-tetrakis(3-hydroxytetradecanoyl)-D-glucosaminyl-beta-D-1,6-glucosaminyl-alpha-phosphate 4-O'-phosphotransferase (MNXR5010_i), EC 2.7.1.130
   H(+) + lipid IVA(4-) + ADP ⇌ lipid A disaccharide + ATP  (intracellular)
   Genes: MPC_218

3. UDP-2,3-bis(3-hydroxytetradecanoyl)glucosamine:2,3-bis-(3-hydroxytetradecanoyl)-alpha-D-glucosaminyl-1-phosphate 2,3-bis(3-hydroxytetradecanoyl)-glucosaminyltransferase (MNXR55674_i), EC 2.4.1.182
   H(+) + lipid A disaccharide + UDP ⇌ UDP-2,3-bis(3-hydroxytetradecanoyl)-D-glucosamine(2-) + lipid X(2-)  (intracellular)
   Genes: MPC_172

4. UDP-2,3-bis[(3R)-3-hydroxymyristoyl]-alpha-D-glucosamine 2,3-bis[(3R)-3-hydroxymyristoyl]-beta-D-glucosaminyl 1-phosphate phosphohydrolase (MNXR5314_i), EC 3.6.1.54
   2 H(+) + lipid X(2-) + UMP(2-) ⇌ UDP-2,3-bis(3-hydroxytetradecanoyl)-D-glucosamine(2-) + H2O  (intracellular)
   Genes: MPC_417

5. (3R)-3-hydroxymyristoyl-[acyl-carrier protein]:UDP-3-O-[(3R)-3-hydroxymyristoyl]-alpha-D-glucosamine N-acetyltransferase (MNXR36061_i), EC 2.3.1.191
   UDP-2,3-bis(3-hydroxytetradecanoyl)-D-glucosamine(2-) + holo-[acyl-carrier protein] ⇌ (3R)-3-Hydroxytetradecanoyl-[acyl-carrier protein] + UDP-3-O-[(3R)-3-hydroxytetradecanoyl]-D-glucosamine(1-)  (intracellular)
   Genes: MPC_169

6. (R)-3-Hydroxytetradecanoly-[acyl-carrier-protein]:UDP-N-acetyl-glucosamine 3-O-(3-hydroxytetradecanoyl)transferase (MNXR36064_i), EC 2.3.1.129
   UDP-3-O-[(3R)-3-hydroxytetradecanoyl]-N-acetyl-alpha-D-glucosamine + holo-[acyl-carrier protein] ⇌ (3R)-3-Hydroxytetradecanoyl-[acyl-carrier protein] + UDP-N-acetyl-alpha-D-glucosamine(2-)  (intracellular)
   Genes: MPC_171

7. UDP-3-O-[(3R)-3-hydroxymyristoyl]-N-acetylglucosamine amidohydrolase (MNXR56025_i), EC 3.5.1.108
   H2O + UDP-3-O-[(3R)-3-hydroxytetradecanoyl]-N-acetyl-alpha-D-glucosamine ⇌ UDP-3-O-[(3R)-3-hydroxytetradecanoyl]-D-glucosamine(1-) + acetate  (intracellular)
   Genes: MPC_053

Genes: MPC_022, MPC_218, MPC_172, MPC_417, MPC_169, MPC_053, MPC_171